bin.2 (chinnyy/Gapseq_sponge_MAGs): glycolysis III (from glucose)
Organism: an organism or community that the file does not name
6 reactions and 2 genes.

1. 2-phospho-D-glycerate hydro-lyase (phosphoenolpyruvate-forming) (rxn00459_c0), EC 4.2.1.11
   2-Phospho-D-glycerate <=> H2O + Phosphoenolpyruvate  (cytosol)
   Genes: contig_16_1535953_1534838

2. D-fructose-1,6-bisphosphate D-glyceraldehyde-3-phosphate-lyase (glycerone-phosphate-forming) (rxn00786_c0), EC 4.1.2.13, 4.1.2.7
   D-fructose-1,6-bisphosphate <=> Glycerone-phosphate + Glyceraldehyde3-phosphate  (cytosol)
   Genes: contig_16_1488270_1489250

3. Sedoheptulose 1,7-bisphosphate D-glyceraldehyde-3-phosphate-lyase (rxn01334_c0), EC 4.1.2.13, 4.1.2.7
   Sedoheptulose 1,7-bisphosphate <=> Glycerone-phosphate + D-Erythrose4-phosphate  (cytosol)
   Genes: contig_16_1488270_1489250

4. D-Fructose 1-phosphate D-glyceraldehyde-3-phosphate-lyase (rxn01870_c0), EC 4.1.2.13, 4.1.2.7
   D-fructose-1-phosphate <=> Glycerone-phosphate + D-Glyceraldehyde  (cytosol)
   Genes: contig_16_1488270_1489250

5. beta-D-fructose-1,6-bisphosphate D-glyceraldehyde-3-phosphate-lyase (glycerone-phosphate-forming) (rxn15116_c0), EC 4.1.2.13, 4.1.2.7
   1,6-di-O-phosphonato-beta-D-fructofuranose <=> Glycerone-phosphate + Glyceraldehyde3-phosphate  (cytosol)
   Genes: contig_16_1488270_1489250

6. 3-Phospho-D-erythronate hydro-lyase (rxn02936_c0), EC 4.2.1.11
   3-Phospho-D-erythronate <=> H2O + Phosphoenol-4-deoxy-3-tetrulosonate  (cytosol)
   Genes: contig_16_1535953_1534838

Genes: contig_16_1535953_1534838, contig_16_1488270_1489250